Cardiolipin Biosynthesis CL(16:1(9Z)/18:1(9Z)/20:4(5Z,8Z,11Z,14Z)/16:1(9Z)) (SMP0027716, PW028593)

Organism: Homo sapiens
Category: Metabolic

Summary:
Cardiolipin (CL) is an important component of the inner mitochondrial membrane where it constitutes about 20% of the total lipid composition. It is essential for the optimal function of numerous enzymes that are involved in mitochondrial energy metabolism. (Wikipedia) Cardiolipin biosynthesis occurs mainly in the mitochondria, but there also exists an alternative synthesis route for CDP-diacylglycerol that takes place in the endoplasmic reticulum. This second route may supplement this pathway. All membrane-localized enzymes are coloured dark green in the image. First, dihydroxyacetone phosphate (or glycerone phosphate) from glycolysis is used by the cytosolic enzyme glycerol-3-phosphate dehydrogenase [NAD(+)] to synthesize sn-glycerol 3-phosphate. Second, the mitochondrial outer membrane enzyme glycerol-3-phosphate acyltransferase esterifies an acyl-group to the sn-1 position of sn-glycerol 3-phosphate to form 1-acyl-sn-glycerol 3-phosphate (lysophosphatidic acid or LPA). Third, the enzyme 1-acyl-sn-glycerol-3-phosphate acyltransferase converts LPA into phosphatidic acid (PA or 1,2-diacyl-sn-glycerol 3-phosphate) by esterifying an acyl-group to the sn-2 position of the glycerol backbone. PA is then transferred to the inner mitochondrial membrane to continue cardiolipin synthesis. Fourth, magnesium-dependent phosphatidate cytidylyltransferase catalyzes the conversion of PA into CDP-diacylglycerol. Fifth, CDP-diacylglycerol--glycerol-3-phosphate 3-phosphatidyltransferase synthesizes phosphatidylglycerophosphate (PGP). Sixth, phosphatidylglycerophosphatase and protein-tyrosine phosphatase dephosphorylates PGP to form phosphatidylglycerol (PG). Last, cardiolipin synthase catalyzes the synthesis of cardiolipin by transferring a phosphatidyl group from a second CDP-diacylglycerol to PG. It requires a divalent metal cation cofactor.

Proteins:
Phosphatidate cytidylyltransferase 2 (CDS2, O95674); Cardiolipin synthase (CRLS1, Q9UJA2); CDP-diacylglycerol--glycerol-3-phosphate 3-phosphatidyltransferase, mitochondrial (PGS1, Q32NB8); Glycerol-3-phosphate acyltransferase 1, mitochondrial (GPAM, Q9HCL2); Glycerol-3-phosphate dehydrogenase [NAD(+)], cytoplasmic (GPD1, P21695); Phosphatidylglycerophosphatase and protein-tyrosine phosphatase 1 (PTPMT1, Q8WUK0); 1-acyl-sn-glycerol-3-phosphate acyltransferase epsilon (AGPAT5, Q9NUQ2)

Metabolites:
CDP-DG(16:1(9Z)/18:1(9Z)); CDP-DG(20:4(5Z,8Z,11Z,14Z)/16:1(9Z)); CL(16:1(9Z)/18:1(9Z)/20:4(5Z,8Z,11Z,14Z)/16:1(9Z)); Coenzyme A; Cytidine monophosphate; Cytidine triphosphate; Dihydroxyacetone phosphate; Glycerol 3-phosphate; Hydrogen Ion; LPA(16:1(9Z)/0:0); NAD; NADH; Oleoyl-CoA; PA(16:1(9Z)/18:1(9Z)); PG(16:1(9Z)/18:1(9Z)); PGP(16:1(9Z)/18:1(9Z)); Palmitoleyl-CoA; Phosphate; Pyrophosphate; Water

Reactions and transport:
1. NADH + Dihydroxyacetone phosphate + Hydrogen Ion => NAD + Glycerol 3-phosphate; enzyme: Glycerol-3-phosphate dehydrogenase [NAD(+)], cytoplasmic (GPD1)
2. Palmitoleyl-CoA + Glycerol 3-phosphate => Coenzyme A + LPA(16:1(9Z)/0:0); enzyme: Glycerol-3-phosphate acyltransferase 1, mitochondrial (GPAM)
3. LPA(16:1(9Z)/0:0) + Oleoyl-CoA => PA(16:1(9Z)/18:1(9Z)) + Coenzyme A; enzyme: 1-acyl-sn-glycerol-3-phosphate acyltransferase epsilon (AGPAT5)
4. PA(16:1(9Z)/18:1(9Z)) + Cytidine triphosphate => Pyrophosphate + CDP-DG(16:1(9Z)/18:1(9Z)); enzyme: Phosphatidate cytidylyltransferase 2 (CDS2); EC 2.7.7.41
5. Glycerol 3-phosphate + CDP-DG(16:1(9Z)/18:1(9Z)) => Cytidine monophosphate + PGP(16:1(9Z)/18:1(9Z)); enzyme: CDP-diacylglycerol--glycerol-3-phosphate 3-phosphatidyltransferase, mitochondrial (PGS1); EC 2.7.8.5
6. Water + PGP(16:1(9Z)/18:1(9Z)) => PG(16:1(9Z)/18:1(9Z)) + Phosphate; enzyme: Phosphatidylglycerophosphatase and protein-tyrosine phosphatase 1 (PTPMT1)
7. PG(16:1(9Z)/18:1(9Z)) + CDP-DG(20:4(5Z,8Z,11Z,14Z)/16:1(9Z)) => CL(16:1(9Z)/18:1(9Z)/20:4(5Z,8Z,11Z,14Z)/16:1(9Z)) + Cytidine monophosphate; enzyme: Cardiolipin synthase (CRLS1)

Linked pathways:
Glycolysis via Dihydroxyacetone phosphate

References:
PMID 16678169, PMID 21173190, PMID 22409430, PMID 18238778, PMID 16460752, PMID 24549054, PMID 7772607, PMID 14702039, PMID 17974005